Pentose and glucuronate interconversions in Gardnerella vaginalis
Subsystem of 2702.154 (emmamglass/Gardnerella_Pangenome), a genome-scale metabolic model of Gardnerella vaginalis. It holds 7 reactions and 7 genes.
The model file names no subsystems; reactions are grouped by the subsystem or pathway that their identifiers have in BiGG, VMH, KEGG or MetaCyc, so a group may be only a fragment of its pathway.
Identifiers like gvg:HMPREF0421_21244 are KEGG genes, often of other species, which seem to stand in for this genome's matching genes.

1. Xylulokinase (rxn32122_c), EC 2.7.1.17
   D-Lyxulose + ATP ⇌ ADP + H+ + D-Xylulose5-phosphate  (cytosol)
   Genes: gvg:HMPREF0421_21244

2. L-ribulose-5-phosphate 4-epimerase (rxn04082_c), EC 5.1.3.4
   L-ribulose-5-phosphate ⇌ D-Xylulose5-phosphate  (cytosol)
   Genes: gvg:HMPREF0421_20373

3. L-Arabinose aldose-ketose-isomerase (rxn15245_c), EC 5.3.1.4
   alpha-L-Arabinose ⇌ L-Ribulose  (cytosol)
   Genes: gvg:HMPREF0421_20374

4. ATP:L-ribulose 5-phosphotransferase (rxn01763_c), EC 2.7.1.16
   ATP + L-Ribulose ⇌ L-ribulose-5-phosphate + ADP + H+  (cytosol)
   Genes: lpl:lp_3556

5. ATP:D-ribulose 5-phosphotransferase (rxn15219_c), EC 2.7.1.16
   alpha-D-Ribulose + ATP ⇌ ADP + H+ + D-Ribulose5-phosphate  (cytosol)
   Genes: lpl:lp_3556

6. 2-Dehydro-3-Deoxy-D-Pentonate Glycolaldehyde-Lyase (Pyruvate-Forming) (rxn01306_c), EC 4.1.2.28
   2-Dehydro-3-deoxy-D-xylonate ⇌ Pyruvate + Glycolaldehyde  (cytosol)
   Genes: est:DN752_12410 or gvg:HMPREF0421_20691

7. GALU (rxn38117_c), EC 2.7.7.9
   UTP + Glucose-1-phosphate ⇌ PPi + UDP-glucose  (cytosol)
   Genes: gvh:HMPREF9231_0746